Cardiolipin Biosynthesis CL(i-13:0/17:0/i-22:0/i-24:0) (SMP0690710)

Organism: Rattus norvegicus
Category: Metabolite Pathway / Metabolic
Propagated by homology from SMP0237377

Summary:
Cardiolipin (CL) is an important component of the inner mitochondrial membrane where it constitutes about 20% of the total lipid composition. It is essential for the optimal function of numerous enzymes that are involved in mitochondrial energy metabolism (Wikipedia). Cardiolipin biosynthesis occurs mainly in the mitochondria, but there also exists an alternative synthesis route for CDP-diacylglycerol that takes place in the endoplasmic reticulum. This second route may supplement this pathway. All membrane-localized enzymes are coloured dark green in the image. First, dihydroxyacetone phosphate (or glycerone phosphate) from glycolysis is used by the cytosolic enzyme glycerol-3-phosphate dehydrogenase [NAD(+)] to synthesize sn-glycerol 3-phosphate. Second, the mitochondrial outer membrane enzyme glycerol-3-phosphate acyltransferase esterifies an acyl-group to the sn-1 position of sn-glycerol 3-phosphate to form 1-acyl-sn-glycerol 3-phosphate (lysophosphatidic acid or LPA). Third, the enzyme 1-acyl-sn-glycerol-3-phosphate acyltransferase converts LPA into phosphatidic acid (PA or 1,2-diacyl-sn-glycerol 3-phosphate) by esterifying an acyl-group to the sn-2 position of the glycerol backbone. PA is then transferred to the inner mitochondrial membrane to continue cardiolipin synthesis. Fourth, magnesium-dependent phosphatidate cytidylyltransferase catalyzes the conversion of PA into CDP-diacylglycerol. Fifth, CDP-diacylglycerol--glycerol-3-phosphate 3-phosphatidyltransferase synthesizes phosphatidylglycerophosphate (PGP). Sixth, phosphatidylglycerophosphatase and protein-tyrosine phosphatase dephosphorylates PGP to form phosphatidylglycerol (PG). Last, cardiolipin synthase catalyzes the synthesis of cardiolipin by transferring a phosphatidyl group from a second CDP-diacylglycerol to PG. It requires a divalent metal cation cofactor.

References:
PMID 15057822, PMID 22673903, PMID 15489334, PMID 15632090